Cardiolipin Biosynthesis CL(18:4(6Z,9Z,12Z,15Z)/18:0/22:6(4Z,7Z,10Z,13Z,16Z,19Z)/14:0) (SMP0660199)

Organism: Rattus norvegicus
Category: Metabolite Pathway / Metabolic
Propagated by homology from S

Summary:
Cardiolipin (CL) is an important component of the inner mitochondrial membrane where it constitutes about 20% of the total lipid composition. It is essential for the optimal function of numerous enzymes that are involved in mitochondrial energy metabolism (Wikipedia). Cardiolipin biosynthesis occurs mainly in the mitochondria, but there also exists an alternative synthesis route for CDP-diacylglycerol that takes place in the endoplasmic reticulum. This second route may supplement this pathway. All membrane-localized enzymes are coloured dark green in the image. First, dihydroxyacetone phosphate (or glycerone phosphate) from glycolysis is used by the cytosolic enzyme glycerol-3-phosphate dehydrogenase [NAD(+)] to synthesize sn-glycerol 3-phosphate. Second, the mitochondrial outer membrane enzyme glycerol-3-phosphate acyltransferase esterifies an acyl-group to the sn-1 position of sn-glycerol 3-phosphate to form 1-acyl-sn-glycerol 3-phosphate (lysophosphatidic acid or LPA). Third, the enzyme 1-acyl-sn-glycerol-3-phosphate acyltransferase converts LPA into phosphatidic acid (PA or 1,2-diacyl-sn-glycerol 3-phosphate) by esterifying an acyl-group to the sn-2 position of the glycerol backbone. PA is then transferred to the inner mitochondrial membrane to continue cardiolipin synthesis. Fourth, magnesium-dependent phosphatidate cytidylyltransferase catalyzes the conversion of PA into CDP-diacylglycerol. Fifth, CDP-diacylglycerol--glycerol-3-phosphate 3-phosphatidyltransferase synthesizes phosphatidylglycerophosphate (PGP). Sixth, phosphatidylglycerophosphatase and protein-tyrosine phosphatase dephosphorylates PGP to form phosphatidylglycerol (PG). Last, cardiolipin synthase catalyzes the synthesis of cardiolipin by transferring a phosphatidyl group from a second CDP-diacylglycerol to PG. It requires a divalent metal cation cofactor.

References:
PMID 15057822, PMID 22673903, PMID 15489334, PMID 15632090